One subsystem of Path2Models BMID000000141123, a genome-scale metabolic model of Geobacillus sp. (strain C56-T3): 3 reactions and 8 genes.
The model assigns no subsystems; reactions are grouped by the KEGG pathway of their KEGG reaction, so a group may be only a fragment of its pathway. Arrows are two-way because the pipeline did not curate directions.

- H2O + perillyl aldehyde + NAD(+) <-> 2 H(+) + NADH(2-) + perillate in the intracellular. Aldehyde:NAD+ oxidoreductase (EC 1.2.1.3), encoded by GC56T3_0175 or GC56T3_0427 or GC56T3_1548 or GC56T3_2046 or GC56T3_2131 or GC56T3_2813 or GC56T3_3211. KEGG R06366.
- 3-Hydroxy-2,6-dimethyl-5-methylene-heptanoyl-CoA <-> trans-2-Methyl-5-isopropylhexa-2,5-dienoyl-CoA + H2O in the intracellular. trans-2-Methyl-5-isopropylhexa-2,5-dienoyl-CoA hydro-lyase (EC 4.2.1.17), encoded by GC56T3_1489. KEGG R06412.
- 3-Hydroxy-2,6-dimethyl-5-methylene-heptanoyl-CoA <-> cis-2-Methyl-5-isopropylhexa-2,5-dienoyl-CoA + H2O in the intracellular. cis-2-Methyl-5-isopropylhexa-2,5-dienoyl-CoA hydro-lyase (EC 4.2.1.17), encoded by GC56T3_1489. KEGG R06411.

Subsystem: Limonene and pinene degradation